1338035.3 (emmamglass/PATHGENN): Fructose and mannose metabolism
Organism: Campylobacter jejuni 32488
8 reactions and 10 genes.
The model file names no subsystems; reactions are grouped by the subsystem or pathway that their identifiers have in BiGG, VMH, KEGG or MetaCyc, so a group may be only a fragment of its pathway.
Gene identifiers with a prefix, such as cjz:M635_02710, appear to be sequence matches in KEGG and can belong to other species.

1. D-Mannose 6-phosphate 1,6-phosphomutase, EC 5.4.2.8
   D-Mannose1-phosphate <-> D-mannose-6-phosphate  (cytosol)
   Genes: cjz:M635_02710

2. D-Allose-6-Phosphate Aldose-Ketose-Isomerase, EC 5.3.1.-
   D-Allose 6-phosphate <-> Allulose 6-phosphate  (cytosol)
   Genes: hor:Hore_17930 or pcay:FRD00_24375 or cje:Cj0925

3. GDP-6-deoxy-D-mannose:NADP+ 4-oxidoreductase, EC 1.1.1.187, 1.1.1.281
   GDP-D-rhamnose + NADP <-> NADPH + H+ + GDP-4-dehydro-D-rhamnose  (cytosol)
   Genes: cjj:CJJ81176_1426

4. GDP-L-fucose synthase, EC 1.1.1.271
   GDP-4-dehydro-D-rhamnose + NADPH + H+ <-> GDP-L-fucose + NADP  (cytosol)
   Genes: cjz:M635_02865

5. GDP-6-deoxy-D-mannose:NAD+ 4-oxidoreductase, EC 1.1.1.187, 1.1.1.281
   GDP-D-rhamnose + NAD <-> NADH + H+ + GDP-4-dehydro-D-rhamnose  (cytosol)
   Genes: cjj:CJJ81176_1426

6. Mannose-1-Phosphate Guanylyltransferase, EC 2.7.7.13
   GTP + D-Mannose1-phosphate -> GDP-mannose + PPi  (cytosol)
   Genes: ful:C4N20_04100 or nmr:Nmar_0541

7. L-fucose:NAD+ 1-oxidoreductase, EC 1.1.1.122
   L-Fucose + NAD <-> L-Fucono-1,5-lactone + NADH + H+  (cytosol)
   Genes: cje:Cj0485

8. D-Fructose 1-phosphate D-glyceraldehyde-3-phosphate-lyase, EC 4.1.2.13
   D-fructose-1-phosphate <-> D-Glyceraldehyde + Glycerone-phosphate  (cytosol)
   Genes: cjz:M635_07350